Biosynthesis of unsaturated fatty acids in Streptomyces sp. SirexAA-E
Subsystem of Path2Models BMID000000141675, a genome-scale metabolic model of Streptomyces sp. SirexAA-E. It holds 14 reactions and 30 genes.
The model assigns no subsystems; reactions are grouped by the KEGG pathway of their KEGG reaction, so a group may be only a fragment of its pathway. Arrows are two-way because the pipeline did not curate directions.

1. Acyl-[acyl-carrier-protein],hydrogen-donor:oxygen oxidoreductase, EC 1.14.19.2
   Oleoyl-[acyl-carrier protein] + 2 H2O + an oxidized electron acceptor <-> Octadecanoyl-[acyl-carrier protein] + AH2 + dioxygen  (intracellular)
   Genes: SACTE_5887 or SACTE_2590

2. R07765, EC 1.3.1.93
   H(+) + NADH(2-) + (2E)-Octadecenoyl-[acp] <-> Octadecanoyl-[acyl-carrier protein] + NAD(+)  (intracellular)
   Genes: SACTE_1239

3. steroyl-CoA,hydrogen-donor:oxygen oxidoreductase, EC 1.14.19.1
   2 H(+) + 2 ferrocytochrome b5 + stearoyl-CoA(4-) + dioxygen <-> 2 ferricytochrome b5 + 2 H2O + oleoyl-CoA(4-)  (intracellular)
   Genes: SACTE_2590 or SACTE_5887 or MetaCyc_GHMW_594_MONOMER or MetaCyc_GHMW_6519_MONOMER or MetaCyc_GHMW_2628_MONOMER

4. Oleoyl-CoA hydrolase, EC 3.1.2.-, 3.1.2.2, 3.1.2.20
   H2O + oleoyl-CoA(4-) <-> H(+) + CoA + oleate  (intracellular)
   Genes: SACTE_0613 or SACTE_2261

5. R07762, EC 2.3.1.179, 2.3.1.199, 2.3.1.41
   CO(2) + 3-Oxostearoyl-[acp] + holo-[acyl-carrier protein] <-> carboxyacetyl-[acyl-carrier protein] + palmitoyl-[acyl-carrier protein]  (intracellular)
   Genes: SACTE_1889 or SACTE_5280 or SACTE_5421

6. R07763, EC 1.1.1.100
   H(+) + 3-Oxostearoyl-[acp] + NADPH <-> 3-Hydroxyoctadecanoyl-[acp] + NADP(+)  (intracellular)
   Genes: SACTE_0720 or SACTE_1240 or SACTE_1258 or SACTE_1732 or SACTE_2707 or SACTE_3472 or SACTE_3781 or SACTE_5191 or SACTE_6155

7. R07759, EC 1.1.1.-, 1.1.1.211, 1.1.1.330
   H(+) + 3-oxooctadecanoyl-CoA(4-) + NADPH <-> 3-hydroxyoctadecanoyl-CoA(4-) + NADP(+)  (intracellular)
   Genes: SACTE_0720 or SACTE_1240 or SACTE_1258 or SACTE_1732 or SACTE_2707 or SACTE_3472 or SACTE_3781 or SACTE_5191 or SACTE_6155

8. R07950, EC 1.3.3.6
   FAD + (6Z,9Z,12Z,15Z,18Z)-Tetracosapentaenoyl-CoA <-> FADH2 + (2E,6Z,9Z,12Z,15Z,18Z)-Tetracosahexa-2,6,9,12,15,18-enoyl-CoA  (intracellular)
   Genes: SACTE_0582

9. R07951, EC 4.2.1.-
   H2O + (2E,6Z,9Z,12Z,15Z,18Z)-Tetracosahexa-2,6,9,12,15,18-enoyl-CoA <-> (6Z,9Z,12Z,15Z,18Z)-3-Hydroxytetracosapenta-6,9,12,15,18-enoyl-CoA  (intracellular)
   Genes: SACTE_5896

10. Stearoyl-CoA hydrolase, EC 3.1.2.2, 3.1.2.20
   H2O + stearoyl-CoA(4-) <-> H(+) + CoA + stearate  (intracellular)
   Genes: SACTE_0613 or SACTE_2261

11. Palmitoyl-CoA hydrolase, EC 3.1.2.2, 3.1.2.22
   H2O + palmitoyl-CoA <-> H(+) + palmitate + CoA  (intracellular)
   Genes: SACTE_0613 or SACTE_2261 or SACTE_1133 or SACTE_1562 or SACTE_1972 or SACTE_2705 or SACTE_5733 or SACTE_6150

12. R07934, EC 1.3.3.6
   FAD + (6Z,9Z,12Z,15Z,18Z,21Z)-Tetracosahexaenoyl-CoA <-> FADH2 + (2E,6Z,9Z,12Z,15Z,18Z,21Z)-Tetracosahepta-2,6,9,12,15,18,21-enoyl- CoA  (intracellular)
   Genes: SACTE_0582

13. R07935, EC 4.2.1.-, 4.2.1.74
   H2O + (2E,6Z,9Z,12Z,15Z,18Z,21Z)-Tetracosahepta-2,6,9,12,15,18,21-enoyl- CoA <-> (6Z,9Z,12Z,15Z,18Z,21Z)-3-Hydroxytetracosahexa-6,9,12,15,18,21- enoyl-CoA  (intracellular)
   Genes: SACTE_5896

14. R08192, EC 3.1.2.-
   H2O + eicosatrienoyl-CoA <-> H(+) + CoA + eicosatrienoate  (intracellular)
   Genes: MetaCyc_GHMW_737_MONOMER or MetaCyc_GHMW_5670_MONOMER

Genes: SACTE_5887, SACTE_2590, SACTE_1239, SACTE_1889, SACTE_5280, SACTE_5421, SACTE_0720, SACTE_1240, SACTE_1258, SACTE_1732, SACTE_2707, SACTE_3472, SACTE_3781, SACTE_5191, SACTE_6155, SACTE_5896, SACTE_0582, SACTE_0613, SACTE_2261, SACTE_1133, SACTE_1562, SACTE_1972, SACTE_2705, SACTE_5733, SACTE_6150, MetaCyc_GHMW_594_MONOMER, MetaCyc_GHMW_6519_MONOMER, MetaCyc_GHMW_2628_MONOMER, MetaCyc_GHMW_737_MONOMER, MetaCyc_GHMW_5670_MONOMER